agita_genomic (mishakula-group/Dechloromonas_agitata_GSM): limonene degradation IV (anaerobic)
Organism: an organism or community that the file does not name
22 reactions and 2 genes.

- H2O-c0 + NADP-c0 + 2,5-Dioxopentanoate <=> 2 H+-c0 + 2-Oxoglutarate-c0 + NADPH-c0 in the cytosol. 2,5-dioxopentanoate:NADP+ 5-oxidoreductase (EC 1.2.1.26), encoded by NZ_KI912532_1_1338042_1336603 or NZ_KI912532_1_1972421_1970919.
- 2 H+-c0 + NADH-c0 + beta-Alanine-c0 <=> H2O-c0 + NAD-c0 + 3-Aminopropanal-c0 in the cytosol. 3-aminopropanal:NAD+ oxidoreductase (EC 1.2.1.5), encoded by NZ_KI912532_1_1338042_1336603 or NZ_KI912532_1_1972421_1970919.
- H2O-c0 + NAD-c0 + Acetaldehyde-c0 => 2 H+-c0 + NADH-c0 + Acetate-c0 in the cytosol. Acetaldehyde:NAD+ oxidoreductase (EC 1.2.1.5), encoded by NZ_KI912532_1_1338042_1336603 or NZ_KI912532_1_1972421_1970919.
- H2O-c0 + NAD-c0 + 2-Propyn-1-al <=> 2 H+-c0 + NADH-c0 + Propynoate in the cytosol. 2-Propyn-1-al:NAD+ oxidoreductase (EC 1.2.1.3, 1.1.1.70), encoded by NZ_KI912532_1_1338042_1336603 or NZ_KI912532_1_1972421_1970919.
- H2O-c0 + NAD-c0 + 4-Trimethylammoniobutanal <=> 2 H+-c0 + NADH-c0 + gamma-butyrobetaine-c0 in the cytosol. 4-Trimethylammoniobutanal:NAD+ 1-oxidoreductase (EC 1.2.1.47), encoded by NZ_KI912532_1_1338042_1336603 or NZ_KI912532_1_1972421_1970919.
- H2O-c0 + NAD-c0 + Protocatechuatealdehyde-c0 <=> 2 H+-c0 + NADH-c0 + Homoprotocatechuate-c0 in the cytosol. 3,4-Dihydroxyphenylacetaldehyde:NAD+ oxidoreductase (EC 1.2.1.29), encoded by NZ_KI912532_1_1338042_1336603 or NZ_KI912532_1_1972421_1970919.
- H2O-c0 + NAD-c0 + 3-Oxo-2-methylpropanoate-c0 <=> 2 H+-c0 + NADH-c0 + Methylmalonate-c0 in the cytosol. (S)-Methylmalonate semialdehyde:NAD+ oxidoreductase (EC 1.2.1.3, 1.1.1.70), encoded by NZ_KI912532_1_1338042_1336603 or NZ_KI912532_1_1972421_1970919.
- H2O-c0 + NAD-c0 + Imidazole acetaldehyde-c0 <=> 2 H+-c0 + NADH-c0 + 4-Imidazoleacetate-c0 in the cytosol. Imidazole acetaldehyde:NAD+ oxidoreductase (EC 1.2.1.3, 1.1.1.70), encoded by NZ_KI912532_1_1338042_1336603 or NZ_KI912532_1_1972421_1970919.
- H2O-c0 + NAD-c0 + 3alpha,7alpha-Dihydroxy-5beta-cholestan-26-al <=> 2 H+-c0 + NADH-c0 + 3alpha,7alpha-Dihydroxy-5beta-cholestanate in the cytosol. 3alpha,7alpha-Dihydroxy-5beta-cholestan-26-al:NAD+ oxidoreductase (EC 1.2.1.3, 1.1.1.70), encoded by NZ_KI912532_1_1338042_1336603 or NZ_KI912532_1_1972421_1970919.
- H2O-c0 + NAD-c0 + 3,4-Dihydroxymandelaldehyde-c0 <=> 2 H+-c0 + NADH-c0 + Dihydroxymandelic acid in the cytosol. 3,4-Dihydroxymandelaldehyde:NAD+ oxidoreductase (EC 1.2.1.5), encoded by NZ_KI912532_1_1338042_1336603 or NZ_KI912532_1_1972421_1970919.
- H2O-c0 + NAD-c0 + 3-Methoxy-4-hydroxyphenylglycolaldehyde <=> 2 H+-c0 + NADH-c0 + Vanillylmandelic acid in the cytosol. 3-Methoxy-4-hydroxyphenylglycolaldehyde:NAD+ oxidoreductase (EC 1.2.1.5), encoded by NZ_KI912532_1_1338042_1336603 or NZ_KI912532_1_1972421_1970919.
- H2O-c0 + NAD-c0 + 5-Hydroxyindoleacetaldehyde-c0 <=> 2 H+-c0 + NADH-c0 + 5-Hydroxyindoleacetate in the cytosol. 5-Hydroxyindoleacetaldehyde:NAD+ oxidoreductase (EC 1.2.1.3, 1.1.1.70), encoded by NZ_KI912532_1_1338042_1336603 or NZ_KI912532_1_1972421_1970919.
- H2O-c0 + NAD-c0 + N4-Acetylaminobutanal-c0 <=> 2 H+-c0 + NADH-c0 + 4-Acetamidobutanoate-c0 in the cytosol. N4-Acetylaminobutanal:NAD+ oxidoreductase (EC 1.2.1.3, 1.1.1.70), encoded by NZ_KI912532_1_1338042_1336603 or NZ_KI912532_1_1972421_1970919.
- H2O-c0 + NAD-c0 + 2-Chloroethanal <=> 2 H+-c0 + NADH-c0 + Chloroacetic acid in the cytosol. Chloroacetaldehyde:NAD+ oxidoreductase (EC 1.2.1.3, 1.1.1.70), encoded by NZ_KI912532_1_1338042_1336603 or NZ_KI912532_1_1972421_1970919.
- H2O-c0 + NAD-c0 + Perillaldehyde <=> 2 H+-c0 + NADH-c0 + Perillic acid in the cytosol. Aldehyde:NAD+ oxidoreductase (EC 1.2.1.3, 1.1.1.70), encoded by NZ_KI912532_1_1338042_1336603 or NZ_KI912532_1_1972421_1970919.
- H2O-c0 + NAD-c0 + octanal-c0 <=> 2 H+-c0 + NADH-c0 + octanoate-c0 in the cytosol. 1-octanal dehydrogenase (NAD+) (EC 1.2.1.3, 1.1.1.70), encoded by NZ_KI912532_1_1338042_1336603 or NZ_KI912532_1_1972421_1970919.
- H2O-c0 + NAD-c0 + octanal-c0 <=> 2 H+-c0 + NADH-c0 + octanoate-c0 in the cytosol. fatty aldehyde dehydrogenase (EC 1.2.1.3, 1.1.1.70), encoded by NZ_KI912532_1_1338042_1336603 or NZ_KI912532_1_1972421_1970919.
- H2O-c0 + NAD-c0 + 3-Butyn-1-al <=> 2 H+-c0 + NADH-c0 + 3-Butynoate in the cytosol. 3-Butyn-1-al:NAD+ oxidoreductase (EC 1.2.1.3, 1.1.1.70), encoded by NZ_KI912532_1_1338042_1336603 or NZ_KI912532_1_1972421_1970919.
- H2O-c0 + NAD-c0 + D-Glyceraldehyde-c0 => 2 H+-c0 + NADH-c0 + Glycerate-c0 in the cytosol. D-Glyceraldehyde:NAD+ oxidoreductase (EC 1.2.1.3, 1.1.1.70), encoded by NZ_KI912532_1_1338042_1336603 or NZ_KI912532_1_1972421_1970919.
- H2O-c0 + NADP-c0 + 4-Aminobutanal-c0 => 2 H+-c0 + NADPH-c0 + GABA-c0 in the cytosol. 4-Aminobutyraldehyde:NAD+ oxidoreductase (EC 1.2.1.3, 1.1.1.70), encoded by NZ_KI912532_1_1338042_1336603 or NZ_KI912532_1_1972421_1970919.
- H2O-c0 + NAD-c0 + 4-Aminobutanal-c0 => 2 H+-c0 + NADH-c0 + GABA-c0 in the cytosol. 4-aminobutanal:NAD+ 1-oxidoreductase (EC 1.2.1.3, 1.1.1.70), encoded by NZ_KI912532_1_1338042_1336603 or NZ_KI912532_1_1972421_1970919.
- H2O-c0 + NAD-c0 + Indoleacetaldehyde-c0 => 2 H+-c0 + NADH-c0 + Indoleacetate-c0 in the cytosol. Indole-3-acetaldehyde:NAD+ oxidoreductase (EC 1.2.1.3, 1.1.1.70), encoded by NZ_KI912532_1_1338042_1336603 or NZ_KI912532_1_1972421_1970919. Closed in the default model.